Pantothenate and CoA biosynthesis in Homo sapiens
Subsystem of blankName (saracardoso/Metabolic_Models), a genome-scale metabolic model of Homo sapiens. It holds 19 reactions and 15 genes.

1. MAR04715, EC 2.7.1.33, 2.7.1.34
   ATP + pantetheine → ADP + H+ + phosphopantetheine  (mitochondria)
   Genes: PANK3 or PANK2 or PANK1 or PANK4
   Evidence: PMID 13163064, 15105273, 15659606
   KEGG R02971; MetaNetX MNXR95885

2. MAR04734, EC 2.7.7.3
   ATP + H+ + phosphopantetheine → dephospho-CoA + PPi  (mitochondria)
   Genes: COASY
   Evidence: PMID 11923312, 11994049, 13163064, 15893380
   KEGG R03035; MetaNetX MNXR95892

3. MAR04058, EC 2.7.1.24
   ATP + dephospho-CoA → ADP + CoA + H+  (mitochondria)
   Genes: COASY
   Evidence: PMID 11923312, 11994049, 13163064, 15893380
   KEGG R00130; MetaNetX MNXR97762

4. MAR04731, EC 2.7.1.33
   (R)-4-phosphopantothenoyl-cysteine + ADP + H+ ⇌ ATP + N-pantothenoylcysteine  (mitochondria)
   Genes: PANK3 or PANK2 or PANK1 or PANK4
   Evidence: PMID 10625688, 13630913, 15105273, 15659606, 16040613
   KEGG R04391; MetaNetX MNXR95866

5. MAR04733, EC 4.1.1.36
   (R)-4-phosphopantothenoyl-cysteine + H+ → CO2 + phosphopantetheine  (mitochondria)
   Genes: PPCDC
   Evidence: PMID 11923312, 13630913, 15893380, 4459135, 6061681
   Rhea 16794, 16793; KEGG R03269; MetaNetX MNXR103098

6. MAR07731, EC 3.1.3.2
   CoA + H2O → dephospho-CoA + Pi  (lysosome)
   Genes: ACP2
   MetaNetX MNXR101016

7. MAR03871, EC 2.7.1.24
   ATP + dephospho-CoA → ADP + CoA + H+  (cytosol)
   Genes: COASY
   Evidence: PMID 11923312, 11994049, 13163064, 15893380
   KEGG R00130; MetaNetX MNXR97762

8. MAR04498, EC 3.1.4.14
   [ACP] + H2O → apo-[ACP] + H+ + phosphopantetheine  (cytosol)
   Evidence: PMID 220505, 5671058
   KEGG R01623; MetaNetX MNXR107094, MNXR95411

9. MAR04500, EC 2.7.8.-
   apo-[ACP] + CoA → [ACP] + H+ + PAP  (cytosol)
   Genes: AASDHPPT
   Evidence: PMID 12815048, 4561013
   KEGG R01625; MetaNetX MNXR107095, MNXR95403

10. MAR04727, EC 2.7.7.3
   ATP + H+ + phosphopantetheine ⇌ dephospho-CoA + PPi  (cytosol)
   Genes: COASY
   Evidence: PMID 11923312, 11994049, 13163064, 15893380
   KEGG R03035; MetaNetX MNXR95892

11. MAR04732, EC 3.6.1.9
   dephospho-CoA + H2O → AMP + 2 H+ + phosphopantetheine  (cytosol)
   Genes: ENPP3 or ENPP1
   Evidence: PMID 11579996, 11946484
   KEGG R03036; MetaNetX MNXR97763 Closed in the default model.

12. MAR08792
   H2O + phosphopantetheine → pantetheine + Pi  (cytosol)
   KEGG R10748; MetaNetX MNXR102343

13. MAR04714, EC 2.7.1.33, 2.7.1.34
   ATP + pantetheine → ADP + H+ + phosphopantetheine  (cytosol)
   Genes: PANK3 or PANK2 or PANK1 or PANK4
   Evidence: PMID 13163064, 15105273, 15659606
   KEGG R02971; MetaNetX MNXR95885

14. MAR04717, EC 3.5.1.92
   H2O + pantetheine ⇌ cysteamine + pantothenate  (cytosol)
   Genes: VNN1 or VNN2
   Evidence: PMID 13163064
   KEGG R02973; MetaNetX MNXR103049

15. MAR04718, EC 2.7.1.33
   ATP + pantothenate → ADP + D-4-phosphopantothenate + H+  (cytosol)
   Genes: PANK3 or PANK2 or PANK1 or PANK4
   Evidence: PMID 10625688, 11923312, 13630913, 15105273, 15659606, 15893380, 16040613, 17242360, 2995137, 2999132, 4337331, 7084227
   KEGG R03018; MetaNetX MNXR103050

16. MAR04723, EC 6.3.2.5
   CTP + cysteine + D-4-phosphopantothenate → (R)-4-phosphopantothenoyl-cysteine + CMP + H+ + PPi  (cytosol)
   Genes: PPCS
   Evidence: PMID 11923312, 12906824, 15893380
   KEGG R04231; MetaNetX MNXR103119

17. MAR04725, EC 4.1.1.36
   (R)-4-phosphopantothenoyl-cysteine + H+ → CO2 + phosphopantetheine  (cytosol)
   Genes: PPCDC
   Evidence: PMID 11923312, 13630913, 15893380, 4459135, 6061681
   Rhea 16794, 16793; KEGG R03269; MetaNetX MNXR103098

18. MAR04730, EC 2.7.1.33
   (R)-4-phosphopantothenoyl-cysteine + ADP + H+ ⇌ ATP + N-pantothenoylcysteine  (cytosol)
   Genes: PANK3 or PANK2 or PANK1 or PANK4
   Evidence: PMID 10625688, 13630913, 15105273, 15659606, 16040613
   KEGG R04391; MetaNetX MNXR95866

19. MAR04716, EC 4.1.1.30
   H+ + N-pantothenoylcysteine → CO2 + pantetheine  (cytosol)
   Genes: GCDH or SYCE2
   Evidence: PMID 13163064
   KEGG R02972; MetaNetX MNXR103047

Genes: COASY, AASDHPPT, PANK3, PANK2, PANK1, PANK4, GCDH, SYCE2, VNN1, VNN2, PPCS, PPCDC, ENPP3, ENPP1, ACP2